A KEGG organism pathway
Organism: Brachyspira pilosicoli 95/1000 (Prokaryotes > Bacteria > Spirochaetota > Brachyspira)
Genes are placed on KEGG's reference pathway by orthology. The organism may not use every step.

Interactions and regulation (reference wiring, genes placed by orthology):
  ptsI/ptsA activates BP951000_0807 [ptsH]/BP951000_0079 [ptsH]/BP951000_1629 [ptsH] by phosphorylation.
  BP951000_0807 [ptsH]/BP951000_0079 [ptsH]/BP951000_1629 [ptsH] activates BP951000_1914 [crr], nagE, BP951000_0960 [scrA], the complex of celB/BP951000_1428 [celB]/BP951000_0281 [celB] + BP951000_1631 [celA] + celC, the complex of sgaT + ptsN + sgaB and ptsG/BP951000_2136 [ptsG] by phosphorylation.
  BP951000_1914 [crr] is linked to D-Glucose 6-phosphate (relation type not given).
  ptsG/BP951000_2136 [ptsG] is linked to D-Glucose 6-phosphate (relation type not given).
  nagE is linked to N-Acetyl-D-glucosamine 6-phosphate (relation type not given).
  BP951000_1914 [crr] is linked to Maltose 6'-phosphate/D-Glucose 6-phosphate (relation type not given).
  BP951000_0960 [scrA] is linked to Sucrose 6-phosphate (relation type not given).
  BP951000_1914 [crr] is linked to Arbutin 6-phosphate/Salicin 6-phosphate/6-Phospho-beta-D-glucosyl-(1,4)-D-glucose (relation type not given).
  BP951000_1914 [crr] is linked to N-Acetylmuramic acid 6-phosphate (relation type not given).
  BP951000_1914 [crr] is linked to alpha,alpha'-Trehalose 6-phosphate (relation type not given).
  The complex of sgaT + ptsN + sgaB is linked to L-Ascorbate 6-phosphate (relation type not given).
  The complex of celB/BP951000_1428 [celB]/BP951000_0281 [celB] + BP951000_1631 [celA] + celC is linked to N,N'-Diacetylchitobiose 6'-phosphate/6-Phospho-beta-D-glucosyl-(1,4)-D-glucose (relation type not given).
  BP951000_0807 [ptsH]/BP951000_0079 [ptsH]/BP951000_1629 [ptsH] activates fruA by phosphorylation.
  D-Glucose is linked to BP951000_1914 [crr] (relation type not given).
  fruB is linked to beta-D-Fructose 1,6-bisphosphate (relation type not given).
  N-Acetyl-D-glucosamine is linked to nagE (relation type not given).
  Maltose/D-Glucose is linked to BP951000_1914 [crr] (relation type not given).
  D-Glucose/D-Glucoside is linked to ptsG/BP951000_2136 [ptsG] (relation type not given).
  Sucrose is linked to BP951000_0960 [scrA] (relation type not given).
  Arbutin/Salicin/Cellobiose is linked to BP951000_1914 [crr] (relation type not given).
  Nitrogen is linked to ptsN/BP951000_1602 [ptsN] (relation type not given).
  alpha,alpha-Trehalose is linked to BP951000_1914 [crr] (relation type not given).
  N-Acetylmuramate is linked to BP951000_1914 [crr] (relation type not given).
  Ascorbate is linked to the complex of sgaT + ptsN + sgaB (relation type not given).
  Cellobiose/Chitobiose is linked to the complex of celB/BP951000_1428 [celB]/BP951000_0281 [celB] + BP951000_1631 [celA] + celC (relation type not given).

Genes:
  ptsI (BP951000_0808): phosphoenolpyruvate protein phosphotransferase [K08483; EC 2.7.3.9]
  ptsA (BP951000_2185): phosphoenolpyruvate protein kinase/PTS system EI component in bacteria [K08483; EC 2.7.3.9]
  BP951000_0807: phosphocarrier protein HPr [K02784]
  BP951000_0079: phosphocarrier protein HPr [K02784]
  BP951000_1629: phosphotransferase system, phosphocarrier protein HPr [K02784]
  ptsG (BP951000_0587): PTS system, glucose subfamily, IIA subunit [K20118; EC 2.7.1.199]
  BP951000_2136: PTS system glucose specific eiicba component [K20118; EC 2.7.1.199]
  BP951000_1914: PTS-dependent enzyme II [K02777; EC 2.7.1.-]
  nagE (BP951000_0409): phosphotransferase system, N-acetylglucosamine-specific IIBC component, NagE [K02804; EC 2.7.1.193]
  BP951000_0960: PTS system IIabc component [K02810; EC 2.7.1.211]
  glvC (BP951000_0254): PTS system, arbutin-like IIC component [K02750; EC 2.7.1.208, 2.7.1.-]
  celC (BP951000_1637): PTS system, IIa component [K02759; EC 2.7.1.196, 2.7.1.205]
  BP951000_1631: phosphotransferase system cellobiose specific component IIB [K02760; EC 2.7.1.196, 2.7.1.205]
  BP951000_1428: phosphotransferase system cellobiose specific component IIC [K02761]
  celB (BP951000_1633): PTS system, cellobiose-specific IIC component (celB) [K02761]
  BP951000_0281: PTS system, diacetylchitobiose-specific enzyme II, C component [K02761]
  celB (BP951000_1634): PTS system, cellobiose-specific IIC component (celB) [K02761]
  ptsN (BP951000_1085): putative PTS IIA-like nitrogen-regulatory protein, PtsN [K02821; EC 2.7.1.194]
  sgaB (BP951000_2029): phosphotransferase system, galactitol-specific IIB component [K02822; EC 2.7.1.194]
  sgaB (BP951000_1089): phosphotransferase system lactose/cellobiose-specific IIB subunit, SgaB [K02822; EC 2.7.1.194]
  sgaB (BP951000_1084): phosphotransferase system, lactose/cellobiose-specific IIB subunit [K02822; EC 2.7.1.194]
  sgaT (BP951000_1083): ascorbate-specific PTS system enzyme IIC [K03475]
  sgaT (BP951000_1088): ascorbate-specific PTS system enzyme IIC [K03475]
  fruA (BP951000_1120): PTS system, fructose-specific, IIABC component [K02768, K02769, K02770; EC 2.7.1.202, 2.7.1.202, 2.7.1.202]
  fruB (BP951000_1121): fructose-1-phosphate kinase [K00882; EC 2.7.1.56]
  ptsN (BP951000_0690): phosphotransferase system mannitol/fructose-specific IIA domain protein [K02806; EC 2.7.1.-]
  BP951000_1602: PTS system, fructose subfamily IIC subunit [K02806; EC 2.7.1.-]

Compounds on the reference map, across all species:
Pyruvate; D-Glucose; Ascorbate; Phosphoenolpyruvate; Sucrose; D-Glucose 6-phosphate; D-Fructose; N-Acetyl-D-glucosamine; D-Mannose; Cellobiose; Maltose; Lactose; D-Mannose 6-phosphate; D-Glucosamine; D-Glucosamine 6-phosphate; N-Acetyl-D-glucosamine 6-phosphate; Mannitol; D-Mannitol 1-phosphate; alpha,alpha'-Trehalose 6-phosphate; Nitrogen; D-Sorbitol; beta-D-Glucoside; alpha,alpha-Trehalose; D-Fructose 1-phosphate; Sorbitol 6-phosphate; N-Acetyl-D-galactosamine; Phospho-beta-D-glucoside; Salicin; Sorbose; Galactitol; D-Galactosamine; N-Acetylmuramate; Sorbose 1-phosphate; Lactose 6'-phosphate; Maltose 6-phosphate; Arbutin; Arbutin 6-phosphate; Salicin 6-phosphate; Galactitol 1-phosphate; N-Acetyl-D-galactosamine 6-phosphate; D-Galactosamine 6-phosphate; 2-O-(alpha-D-Mannosyl)-D-glycerate; L-Ascorbate 6-phosphate; Sucrose 6-phosphate; N-Acetylmuramic acid 6-phosphate; 2-O-(6-Phospho-alpha-mannosyl)-D-glycerate

The pathway described above: Phosphotransferase system (PTS) - Brachyspira pilosicoli 95/1000
KEGG pathway bpo02060
Class: Environmental Information Processing > Membrane transport

The phosphoenolpyruvate (PEP)-dependent phosphotransferase system (PTS) is a major mechanism used by bacteria for uptake of carbohydrates, particularly hexoses, hexitols, and disaccharides, where the source of energy is from PEP. The PTS consists of two general components, enzyme I (EI) and histidine phosphocarrier protein (HPr), and of membrane-bound sugar specific permeases (enzymes II). Each enzyme II (EII) complex consists of one or two hydrophobic integral membrane domains (domains C and D) and two hydrophilic domains (domains A and B). EII complexes may exist as distinct proteins or as a single multidomain protein. The PTS catalyzes the uptake of carbohydrates and their conversion into their respective phosphoesters during transport. There are four successive phosphoryl transfers in the PTS. Initial autophosphorylation of EI, using PEP as a substrate, is followed by transfer of the phosphoryl group from EI to HPr. EIIA catalyzes the self-phosphoryl transfer from HPr after which the phosphoryl group is transferred to histidine or cysteine residues of EIIB. The sugar is transported through the membrane-bound EIIC and is phosphorylated by the appropriate sugar-specific EIIB.
